One subsystem of SRR9220227.asm1 (Gibbons-Lab/2021_microbiome_course_data), a genome-scale metabolic model of an organism or community that the file does not name: 17 reactions and 31 genes.
The model file names no subsystems; reactions are grouped by the subsystem or pathway that their identifiers have in BiGG, VMH, KEGG or MetaCyc, so a group may be only a fragment of its pathway.

- 4-Hydroxy-L-threonine ⇌ Glycolaldehyde + Glycine in the cytosol. 4-hydroxy-L-threonine aldolase, encoded by k141_570_7.
- L-Serine + 5,6,7,8-Tetrahydrofolate ⇌ Glycine + H2O + 5,10-Methylenetetrahydrofolate in the cytosol. Glycine hydroxymethyltransferase, reversible (EC 2.1.2.1), encoded by k141_270_85 or k141_274_37.
- Acetyl-CoA + Glycine ⇌ L-2-Amino-3-oxobutanoate + CoA in the cytosol. Glycine C-acetyltransferase (EC 2.3.1.29, 2.3.1.37), encoded by k141_335_64.
- (S)-2-Hydroxyglutarate + NAD+ ⇌ 2-Oxoglutarate + H+ + NADH in the cytosol. (S)-alpha-hydroxyglutarate dehydrogenase (EC 1.1.1.272, 1.1.1.399), encoded by k141_244_62 or k141_81_14.
- NADP+ + D-Serine ⇌ 2-Aminomalonate semialdehyde + H+ + NADPH in the cytosol. D-serine dehydrogenase, encoded by k141_701_56.
- NADP+ + L-Serine ⇌ 2-Aminomalonate semialdehyde + H+ + NADPH in the cytosol. L-serine dehydrogenase (EC 1.1.1.276), encoded by k141_701_56.
- ATP + (R)-Glycerate → D-Glycerate 2-phosphate + ADP + H+ in the cytosol. Glycerate kinase (EC 2.7.1.165, 2.7.1.31), encoded by k141_244_47 or k141_463_11 or k141_91_3.
- L-Aspartate 4-semialdehyde + H+ + NADH → L-Homoserine + NAD+ in the cytosol. Homoserine dehydrogenase  NADH   irreversible (EC 1.1.1.3), encoded by k141_391_8.
- 3-Phospho-D-glycerate + NAD+ → 3-Phosphohydroxypyruvate + H+ + NADH in the cytosol. Phosphoglycerate dehydrogenase (EC 1.1.1.95), encoded by k141_456_1 or k141_767_6 or k141_81_14 or (k141_81_14 and k141_850_2).
- 3-Phosphohydroxypyruvate + L-Glutamate → 2-Oxoglutarate + O-Phospho-L-serine in the cytosol. Phosphoserine transaminase (EC 2.6.1.52), encoded by k141_570_44.
- H2O + O-Phospho-L-serine → Phosphate + L-Serine in the cytosol. Phosphoserine phosphatase (L-serine) (EC 3.1.3.3), encoded by k141_42_124 or k141_865_20.
- L-Serine → Ammonium + Pyruvate in the cytosol. L-serine deaminase (EC 4.3.1.15, 4.3.1.17, 4.3.1.19), encoded by k141_244_25 or k141_249_110 or k141_335_152 or k141_492_2 or k141_6_93 or k141_6_98 or (k141_244_25 and k141_249_110).
- H2O + O-Phospho-L-serine → Phosphate + L-Serine in the periplasm. Phospho-L-serine phosphatase (periplasmic) (EC 3.1.3.3), encoded by k141_671_11 or k141_849_9.
- H2O + O2 + Sarcosine → Formaldehyde + Glycine + Hydrogen peroxide in the cytosol. Sarcosine oxidase (EC 1.5.3.1), encoded by k141_270_88 or k141_798_1.
- D-Serine → Ammonium + Pyruvate in the cytosol. D-serine deaminase (EC 4.3.1.18), encoded by k141_249_110 or k141_53_119.
- (S)-2-Hydroxyglutarate + O2 → 2-Oxoglutarate + Hydrogen peroxide in the cytosol. S-2-hydroxyglutarate oxidase, encoded by k141_244_162.
- NAD+ + L-Threonine → L-2-Amino-3-oxobutanoate + H+ + NADH in the cytosol. L-threonine dehydrogenase (EC 1.1.1.103), encoded by k141_335_36 or k141_335_63.

Genes: k141_570_7, k141_244_62, k141_81_14, k141_701_56, k141_270_85, k141_274_37, k141_335_64, k141_244_47, k141_463_11, k141_91_3, k141_391_8, k141_456_1, k141_767_6, k141_850_2, k141_570_44, k141_42_124, k141_865_20, k141_671_11, k141_849_9, k141_270_88, k141_798_1, k141_249_110, k141_53_119, k141_244_25, k141_335_152, k141_492_2, k141_6_93, k141_6_98, k141_244_162, k141_335_36, k141_335_63

Subsystem: Glycine and Serine Metabolism